Pathway: Biosynthesis of various antibiotics - Brachybacterium sp. NBEC-018
KEGG pathway brha00998
Organism: Brachybacterium sp. NBEC-018 (Prokaryotes > Bacteria > Actinomycetota > Brachybacterium)
Projected from a reference pathway through KEGG orthologs, so not all of it need apply to this organism.
Only part of this genome's gene assignments is listed here.
Class: Metabolism > Biosynthesis of other secondary metabolites

[Reactions]
- O-Phospho-L-serine => N-[(2S)-2-Amino-2-carboxyethyl]-L-glutamate. O-Phospho-L-serine + L-Glutamate <=> N-[(2S)-2-Amino-2-carboxyethyl]-L-glutamate + Orthophosphate (R11705, EC 2.5.1.140). Catalysed by N-(2-amino-2-carboxyethyl)-L-glutamate synthase: sbnA (NLU66_03710).
